filtered-Reactions.tbl (DriesClose/Validation-PaRMMoSaHN): benzoate biosynthesis II (CoA-independent, non-beta-oxidative)
Organism: an organism or community that the file does not name
6 reactions and 3 genes.

1. 4-hydroxybenzaldehyde:NAD+ oxidoreductase (rxn00957_c0), EC 1.2.1.28
   H2O + NAD + p-Hydroxybenzaldehyde <=> 2 H+ + NADH + 4-Hydroxybenzoate  (cytosol)

2. Benzaldehyde:NAD+ oxidoreductase (rxn01032_c0), EC 1.2.1.28
   H2O + NAD + Benzaldehyde <=> 2 H+ + NADH + Benzoate  (cytosol)
   Genes: BPNJPA_01710 or BPNJPA_01715 or BPNJPA_14555

3. p-Methylbenzaldehyde:NADP+ oxidoreductase (rxn03601_c0), EC 1.2.1.7
   H2O + NADP + p-Tolualdehyde <=> 2 H+ + NADPH + Toluate  (cytosol)
   Genes: BPNJPA_01710 or BPNJPA_01715 or BPNJPA_14555

4. rxn03934 (rxn03934_c0), EC 1.2.1.7
   H2O + NADP + o-Tolualdehyde <=> 2 H+ + NADPH + o-Toluate  (cytosol)
   Genes: BPNJPA_01710 or BPNJPA_01715 or BPNJPA_14555

5. rxn03935 (rxn03935_c0), EC 1.2.1.7
   H2O + NADP + m-Tolualdehyde <=> 2 H+ + NADPH + m-toluate  (cytosol)
   Genes: BPNJPA_01710 or BPNJPA_01715 or BPNJPA_14555

6. 3-hydroxybenzaldehyde:NAD+ oxidoreductase (rxn07482_c0), EC 1.2.1.28
   H2O + NAD + 3-Hydroxybenzaldehyde <=> 2 H+ + NADH + 3-Hydroxybenzoate  (cytosol)